Pathway: Two-component system - Streptomyces sp. S6
KEGG pathway stry02020
Organism: Streptomyces sp. S6 (Prokaryotes > Bacteria > Actinomycetota > Streptomyces)
Derived from the reference map by orthology, which does not show that the pathway is active here.
Class: Environmental Information Processing > Signal transduction

Interactions and regulation (reference wiring, genes placed by orthology):
- Key: -> activation, -| inhibition, => induced expression, =| repressed expression, --- binding, -+- dissociation, ..> indirect effect, -/- lost interaction, ... state change.
- Orthophosphate is linked to EQG64_19175 [senX3] (relation type not given)
- EQG64_19175 [senX3] -> EQG64_19180 [regX3] (phosphorylation)
- EQG64_19180 [regX3] => pstS; EQG64_19175 [senX3]
- EQG64_27650 [kdpE] => kdpA; EQG64_31850 [kdpB]; EQG64_31845 [kdpC]
- EQG64_18930 [mprA] => EQG64_18935 [pepD]
- EQG64_16000 [mtrB]/EQG64_22675 [mtrB] -> EQG64_12135 [mtrA] (phosphorylation)

Genes:
- EQG64_03110: alkaline phosphatase [K01113; EC 3.1.3.1]
- EQG64_08210: alkaline phosphatase [K01113; EC 3.1.3.1]
- EQG64_19175: two-component sensor histidine kinase [K07768; EC 2.7.13.3]
- EQG64_19180: response regulator transcription factor [K07776]
- pstS (EQG64_18740): phosphate ABC transporter substrate-binding protein PstS [K02040]
- whiG (EQG64_26535): RNA polymerase sigma factor WhiG [K02405]
- EQG64_27650: response regulator [K07667]
- kdpA (EQG64_31855): potassium-transporting ATPase subunit KdpA [K01546]
- EQG64_31850: potassium-transporting ATPase subunit B [K01547; EC 7.2.2.6]
- EQG64_31845: potassium-transporting ATPase subunit C [K01548]
- EQG64_05265: tripartite tricarboxylate transporter TctB family protein [K07794]
- EQG64_05270: tripartite tricarboxylate transporter substrate binding protein [K07795]
- EQG64_18930: response regulator transcription factor [K07669]
- EQG64_18935: trypsin-like serine protease [K08372; EC 3.4.21.-]
- EQG64_16000: HAMP domain-containing histidine kinase [K07654; EC 2.7.13.3]
- EQG64_22675: HAMP domain-containing histidine kinase [K07654; EC 2.7.13.3]
- EQG64_12135: response regulator transcription factor [K07670]
- EQG64_08050: hypothetical protein [K18353]
- EQG64_11435: endonuclease/exonuclease/phosphatase family protein [K18353]
- EQG64_30315: CoA ester lyase [K01644; EC 4.1.3.34]
- EQG64_11885: NAD-dependent malic enzyme [K00027; EC 1.1.1.38]
- EQG64_24565: NADP-dependent malic enzyme [K00027; EC 1.1.1.38]
- EQG64_13630: response regulator transcription factor [K07693]
- EQG64_18275: response regulator transcription factor [K07693]
- EQG64_01240: response regulator transcription factor [K07695]
- EQG64_02560: response regulator transcription factor [K07695]
- EQG64_16840: response regulator transcription factor [K07695]
- EQG64_23175: hypothetical protein [K02651]
- cpaB (EQG64_23130): Flp pilus assembly protein CpaB [K02279]
- EQG64_23135: MinD/ParA family protein [K02282]
- EQG64_23150: CpaF family protein [K02283; EC 7.4.2.8]
- EQG64_23155: hypothetical protein [K12510]
- EQG64_15205: type II secretion system F family protein [K12511]
- EQG64_23160: type II secretion system F family protein [K12511]
- EQG64_26440: P-II family nitrogen regulator [K04751]
- EQG64_02335: glutamine synthetase [K01915; EC 6.3.1.2]
- glnA (EQG64_07740): type I glutamate--ammonia ligase [K01915; EC 6.3.1.2]
- EQG64_07805: glutamine synthetase [K01915; EC 6.3.1.2]
- glnA (EQG64_08020): type I glutamate--ammonia ligase [K01915; EC 6.3.1.2]
- EQG64_00735: thiolase domain-containing protein [K00626; EC 2.3.1.9]
- EQG64_12550: acetyl-CoA C-acetyltransferase [K00626; EC 2.3.1.9]
- EQG64_14040: acetyl-CoA C-acetyltransferase [K00626; EC 2.3.1.9]
- EQG64_25120: acetyl-CoA C-acetyltransferase [K00626; EC 2.3.1.9]
- EQG64_31210: acetyl-CoA C-acetyltransferase [K00626; EC 2.3.1.9]
- EQG64_25310: cation:dicarboxylase symporter family transporter [K11103]
- EQG64_33285: hydrogenase expression protein HypE [K06282; EC 1.12.99.6]
- EQG64_33290: hydrogenase [K06281; EC 1.12.99.6]
- EQG64_15295: Crp/Fnr family transcriptional regulator [K10914]
- EQG64_17445: cytochrome ubiquinol oxidase subunit I [K00425; EC 7.1.1.7]
- EQG64_27175: cytochrome ubiquinol oxidase subunit I [K00425; EC 7.1.1.7]
- cydB (EQG64_17450): cytochrome d ubiquinol oxidase subunit II [K00426; EC 7.1.1.7]
- EQG64_24950: protein-tyrosine-phosphatase [K25307; EC 3.1.3.48]
- EQG64_11155: endoglucanase [K01179; EC 3.2.1.4]
- EQG64_23515: endoglucanase [K01179; EC 3.2.1.4]
- EQG64_25210: endoglucanase [K01179; EC 3.2.1.4]
- EQG64_33455: glycosyl hydrolase family 5 [K19668; EC 3.2.1.91]
